A KEGG organism pathway
Organism: Dialister pneumosintes (Prokaryotes > Bacteria > other Bacillota > Dialister)
Projected from a reference pathway through KEGG orthologs, so not all of it need apply to this organism.

Reaction sequence 1:
1) Acetyl-[acyl-carrier protein] + Malonyl-[acyl-carrier protein] => Acetoacetyl-[acp]. Acetyl-[acyl-carrier protein] + Malonyl-[acyl-carrier protein] <=> Acetoacetyl-[acp] + CO2 + Acyl-carrier protein (R04355, EC 2.3.1.179). Catalysed by 3-oxoacyl-[acyl-carrier-protein] synthase II: BCB69_02115.
2) Acetoacetyl-[acp] => (3R)-3-Hydroxybutanoyl-[acyl-carrier protein]. (3R)-3-Hydroxybutanoyl-[acyl-carrier protein] + NADP+ <=> Acetoacetyl-[acp] + NADPH + H+ (R04533, EC 1.1.1.100). Catalysed by 3-oxoacyl-[acyl-carrier protein] reductase: BCB69_02105.
3) (3R)-3-Hydroxybutanoyl-[acyl-carrier protein] => But-2-enoyl-[acyl-carrier protein]. (3R)-3-Hydroxybutanoyl-[acyl-carrier protein] <=> But-2-enoyl-[acyl-carrier protein] + H2O (R04428, EC 4.2.1.59). Catalysed by 3-hydroxyacyl-[acyl-carrier-protein] dehydratase: BCB69_04860.
4) But-2-enoyl-[acyl-carrier protein] => Butyryl-[acp]. Butyryl-[acp] + NAD+ <=> But-2-enoyl-[acyl-carrier protein] + NADH + H+ (R04429, EC 1.3.1.9). Catalysed by enoyl-[acyl-carrier protein] reductase II: BCB69_02855.
5) Butyryl-[acp] + Malonyl-[acyl-carrier protein] => 3-Oxohexanoyl-[acp]. Butyryl-[acp] + Malonyl-[acyl-carrier protein] <=> 3-Oxohexanoyl-[acp] + CO2 + Acyl-carrier protein (R04952, EC 2.3.1.179). Catalysed by 3-oxoacyl-[acyl-carrier-protein] synthase II: BCB69_02115.
6) 3-Oxohexanoyl-[acp] => (3R)-3-Hydroxyhexanoyl-[acyl-carrier protein]. (3R)-3-Hydroxyhexanoyl-[acyl-carrier protein] + NADP+ <=> 3-Oxohexanoyl-[acp] + NADPH + H+ (R04953, EC 1.1.1.100). Catalysed by 3-oxoacyl-[acyl-carrier protein] reductase: BCB69_02105.
7) (3R)-3-Hydroxyhexanoyl-[acyl-carrier protein] => trans-Hex-2-enoyl-[acp]. (3R)-3-Hydroxyhexanoyl-[acyl-carrier protein] <=> trans-Hex-2-enoyl-[acp] + H2O (R04954, EC 4.2.1.59). Catalysed by 3-hydroxyacyl-[acyl-carrier-protein] dehydratase: BCB69_04860.
8) trans-Hex-2-enoyl-[acp] => Hexanoyl-[acp]. Hexanoyl-[acp] + NAD+ <=> trans-Hex-2-enoyl-[acp] + NADH + H+ (R04955, EC 1.3.1.9). Catalysed by enoyl-[acyl-carrier protein] reductase II: BCB69_02855.
9) Hexanoyl-[acp] + Malonyl-[acyl-carrier protein] => 3-Oxooctanoyl-[acp]. Hexanoyl-[acp] + Malonyl-[acyl-carrier protein] <=> 3-Oxooctanoyl-[acp] + CO2 + Acyl-carrier protein (R04957, EC 2.3.1.179). Catalysed by 3-oxoacyl-[acyl-carrier-protein] synthase II: BCB69_02115.
10) 3-Oxooctanoyl-[acp] => (3R)-3-Hydroxyoctanoyl-[acyl-carrier protein]. (3R)-3-Hydroxyoctanoyl-[acyl-carrier protein] + NADP+ <=> 3-Oxooctanoyl-[acp] + NADPH + H+ (R04536, EC 1.1.1.100). Catalysed by 3-oxoacyl-[acyl-carrier protein] reductase: BCB69_02105.
11) (3R)-3-Hydroxyoctanoyl-[acyl-carrier protein] => trans-Oct-2-enoyl-[acp]. (3R)-3-Hydroxyoctanoyl-[acyl-carrier protein] <=> trans-Oct-2-enoyl-[acp] + H2O (R04537, EC 4.2.1.59). Catalysed by 3-hydroxyacyl-[acyl-carrier-protein] dehydratase: BCB69_04860.
12) trans-Oct-2-enoyl-[acp] => Octanoyl-[acp]. Octanoyl-[acp] + NAD+ <=> trans-Oct-2-enoyl-[acp] + NADH + H+ (R04958, EC 1.3.1.9). Catalysed by enoyl-[acyl-carrier protein] reductase II: BCB69_02855.
13) Octanoyl-[acp] + Malonyl-[acyl-carrier protein] => 3-Oxodecanoyl-[acp]. Octanoyl-[acp] + Malonyl-[acyl-carrier protein] <=> 3-Oxodecanoyl-[acp] + CO2 + Acyl-carrier protein (R04960, EC 2.3.1.179). Catalysed by 3-oxoacyl-[acyl-carrier-protein] synthase II: BCB69_02115.
14) 3-Oxodecanoyl-[acp] => (3R)-3-Hydroxydecanoyl-[acyl-carrier protein]. (3R)-3-Hydroxydecanoyl-[acyl-carrier protein] + NADP+ <=> 3-Oxodecanoyl-[acp] + NADPH (R04534, EC 1.1.1.100). Catalysed by 3-oxoacyl-[acyl-carrier protein] reductase: BCB69_02105.
15) (3R)-3-Hydroxydecanoyl-[acyl-carrier protein] => trans-Dec-2-enoyl-[acp]. (3R)-3-Hydroxydecanoyl-[acyl-carrier protein] <=> trans-Dec-2-enoyl-[acp] + H2O (R04535, EC 4.2.1.59). Catalysed by 3-hydroxyacyl-[acyl-carrier-protein] dehydratase: BCB69_04860.
16) trans-Dec-2-enoyl-[acp] => Decanoyl-[acp]. Decanoyl-[acp] + NAD+ <=> trans-Dec-2-enoyl-[acp] + NADH + H+ (R04961, EC 1.3.1.9). Catalysed by enoyl-[acyl-carrier protein] reductase II: BCB69_02855.
17) Decanoyl-[acp] + Malonyl-[acyl-carrier protein] => 3-Oxododecanoyl-[acp]. Decanoyl-[acp] + Malonyl-[acyl-carrier protein] <=> 3-Oxododecanoyl-[acp] + CO2 + Acyl-carrier protein (R04963, EC 2.3.1.179). Catalysed by 3-oxoacyl-[acyl-carrier-protein] synthase II: BCB69_02115.
18) 3-Oxododecanoyl-[acp] => (3R)-3-Hydroxydodecanoyl-[acyl-carrier protein]. (3R)-3-Hydroxydodecanoyl-[acyl-carrier protein] + NADP+ <=> 3-Oxododecanoyl-[acp] + NADPH + H+ (R04964, EC 1.1.1.100). Catalysed by 3-oxoacyl-[acyl-carrier protein] reductase: BCB69_02105.
19) (3R)-3-Hydroxydodecanoyl-[acyl-carrier protein] => trans-Dodec-2-enoyl-[acp]. (3R)-3-Hydroxydodecanoyl-[acyl-carrier protein] <=> trans-Dodec-2-enoyl-[acp] + H2O (R04965, EC 4.2.1.59). Catalysed by 3-hydroxyacyl-[acyl-carrier-protein] dehydratase: BCB69_04860.
20) trans-Dodec-2-enoyl-[acp] => Dodecanoyl-[acyl-carrier protein]. Dodecanoyl-[acyl-carrier protein] + NAD+ <=> trans-Dodec-2-enoyl-[acp] + NADH + H+ (R04724, EC 1.3.1.9). Catalysed by enoyl-[acyl-carrier protein] reductase II: BCB69_02855.
21) Dodecanoyl-[acyl-carrier protein] + Malonyl-[acyl-carrier protein] => 3-Oxotetradecanoyl-[acp]. Dodecanoyl-[acyl-carrier protein] + Malonyl-[acyl-carrier protein] <=> 3-Oxotetradecanoyl-[acp] + CO2 + Acyl-carrier protein (R04726, EC 2.3.1.179). Catalysed by 3-oxoacyl-[acyl-carrier-protein] synthase II: BCB69_02115.
22) 3-Oxotetradecanoyl-[acp] => (3R)-3-Hydroxytetradecanoyl-[acyl-carrier protein]. (3R)-3-Hydroxytetradecanoyl-[acyl-carrier protein] + NADP+ <=> 3-Oxotetradecanoyl-[acp] + NADPH + H+ (R04566, EC 1.1.1.100). Catalysed by 3-oxoacyl-[acyl-carrier protein] reductase: BCB69_02105.
23) (3R)-3-Hydroxytetradecanoyl-[acyl-carrier protein] => trans-Tetradec-2-enoyl-[acp]. (3R)-3-Hydroxytetradecanoyl-[acyl-carrier protein] <=> trans-Tetradec-2-enoyl-[acp] + H2O (R04568, EC 4.2.1.59). Catalysed by 3-hydroxyacyl-[acyl-carrier-protein] dehydratase: BCB69_04860.
24) trans-Tetradec-2-enoyl-[acp] => Tetradecanoyl-[acp]. Tetradecanoyl-[acp] + NAD+ <=> trans-Tetradec-2-enoyl-[acp] + NADH + H+ (R04966, EC 1.3.1.9). Catalysed by enoyl-[acyl-carrier protein] reductase II: BCB69_02855.
25) Tetradecanoyl-[acp] + Malonyl-[acyl-carrier protein] => 3-Oxohexadecanoyl-[acp]. Tetradecanoyl-[acp] + Malonyl-[acyl-carrier protein] <=> 3-Oxohexadecanoyl-[acp] + CO2 + Acyl-carrier protein (R04968, EC 2.3.1.179). Catalysed by 3-oxoacyl-[acyl-carrier-protein] synthase II: BCB69_02115.
26) 3-Oxohexadecanoyl-[acp] => (3R)-3-Hydroxypalmitoyl-[acyl-carrier protein]. (3R)-3-Hydroxypalmitoyl-[acyl-carrier protein] + NADP+ <=> 3-Oxohexadecanoyl-[acp] + NADPH + H+ (R04543, EC 1.1.1.100). Catalysed by 3-oxoacyl-[acyl-carrier protein] reductase: BCB69_02105.
27) (3R)-3-Hydroxypalmitoyl-[acyl-carrier protein] => trans-Hexadec-2-enoyl-[acp]. (3R)-3-Hydroxypalmitoyl-[acyl-carrier protein] <=> trans-Hexadec-2-enoyl-[acp] + H2O (R04544, EC 4.2.1.59). Catalysed by 3-hydroxyacyl-[acyl-carrier-protein] dehydratase: BCB69_04860.
28) trans-Hexadec-2-enoyl-[acp] => Hexadecanoyl-[acp]. Hexadecanoyl-[acp] + NAD+ <=> trans-Hexadec-2-enoyl-[acp] + NADH + H+ (R04969, EC 1.3.1.9). Catalysed by enoyl-[acyl-carrier protein] reductase II: BCB69_02855.

Further reactions:
  Malonyl-CoA => Malonyl-[acyl-carrier protein]. Malonyl-CoA + Acyl-carrier protein <=> CoA + Malonyl-[acyl-carrier protein] (R01626, EC 2.3.1.39). Catalysed by [acyl-carrier-protein] S-malonyltransferase: BCB69_02100.
  Hexadecanoic acid => Palmitoyl-CoA. ATP + Hexadecanoic acid + CoA <=> AMP + Palmitoyl-CoA + Diphosphate (R01280, EC 6.2.1.3). Catalysed by long-chain-fatty-acid---CoA ligase: BCB69_06000.
  Hexadecanoyl-[acp] => 3-Oxostearoyl-[acp]. Hexadecanoyl-[acp] + Malonyl-[acyl-carrier protein] <=> 3-Oxostearoyl-[acp] + Acyl-carrier protein + CO2 (R07762, EC 2.3.1.179). Catalysed by 3-oxoacyl-[acyl-carrier-protein] synthase II: BCB69_02115.
  3-Oxostearoyl-[acp] => (3R)-3-Hydroxyoctadecanoyl-[acyl-carrier protein]. 3-Oxostearoyl-[acp] + NADPH + H+ <=> (3R)-3-Hydroxyoctadecanoyl-[acyl-carrier protein] + NADP+ (R07763, EC 1.1.1.100). Catalysed by 3-oxoacyl-[acyl-carrier protein] reductase: BCB69_02105.
  (3R)-3-Hydroxyoctadecanoyl-[acyl-carrier protein] => (2E)-Octadecenoyl-[acp]. (3R)-3-Hydroxyoctadecanoyl-[acyl-carrier protein] <=> (2E)-Octadecenoyl-[acp] + H2O (R07764, EC 2.3.1.-, 4.2.1.-). Catalysed by 3-hydroxyacyl-[acyl-carrier-protein] dehydratase: BCB69_04860.
  (2E)-Octadecenoyl-[acp] => Octadecanoyl-[acyl-carrier protein]. (2E)-Octadecenoyl-[acp] + NADH + H+ <=> Octadecanoyl-[acyl-carrier protein] + NAD+ (R07765, EC 1.3.1.9). Catalysed by enoyl-[acyl-carrier protein] reductase II: BCB69_02855.

The pathway described above: Fatty acid metabolism - Dialister pneumosintes
KEGG pathway dpn01212
Class: Pathway map

Modules complete in this genome:
  beta-Oxidation, acyl-CoA synthesis (M00086)
  Fatty acid biosynthesis, elongation (M00083)
